One subsystem of ModelinRefCondition_fprica (SystemsBioinformatics/cbmpy), a genome-scale metabolic model of an organism or community that the file does not name: 67 reactions.
The model file names no subsystems; reactions are grouped by the subsystem or pathway that their identifiers have in BiGG, VMH, KEGG or MetaCyc, so a group may be only a fragment of its pathway.

1. thiamine kinase, EC 2.7.1.89
   ATP + Thiamin → ADP + H+ + Thiamin monophosphate  (cytosol)

2. 4-amino-4-deoxychorismate synthase, EC 2.6.1.85
   L-Glutamine + chorismate → L-Glutamate + 4-amino-4-deoxychorismate  (cytosol)

3. 4-aminobenzoate synthase, EC 4.1.3.38
   4-amino-4-deoxychorismate → H+ + Pyruvate + 4-Aminobenzoate  (cytosol)

4. 1-deoxy-D-xylulose 5-phosphate synthase, EC 2.2.1.7
   H+ + Pyruvate + Glyceraldehyde 3-phosphate → CO2 + 1-deoxy-D-xylulose 5-phosphate  (cytosol)

5. thiazole phosphate synthesis
   ATP + L-Cysteine + 1-deoxy-D-xylulose 5-phosphate + L-Tyrosine → H+ + CO2 + H2O + Diphosphate + AMP + L-Alanine + 4-Hydroxy-benzyl alcohol + 4-Methyl-5-(2-phosphoethyl)-thiazole  (cytosol)

6. thiamine-phosphate diphosphorylase, EC 2.5.1.3
   H+ + 4-Methyl-5-(2-phosphoethyl)-thiazole + 2-Methyl-4-amino-5-hydroxymethylpyrimidine diphosphate → Diphosphate + Thiamin monophosphate  (cytosol)

7. 8-amino-7-oxononanoate synthase, EC 2.3.1.47
   H+ + L-Alanine + Pimeloyl-CoA ⇌ CO2 + CoA + 8-Amino-7-oxononanoate  (cytosol)

8. Pyridoxine 5'-phosphate synthase
   NAD+ + 1-deoxy-D-xylulose 5-phosphate + O-Phospho-4-hydroxy-L-threonine → H+ + NADH + CO2 + 2 H2O + Phosphate + Pyridoxine 5'-phosphate  (cytosol)

9. 1-deoxy-D-xylulose reductoisomerase, EC 1.1.1.267
   H+ + NADPH + 1-deoxy-D-xylulose 5-phosphate → NADP+ + 2-C-methyl-D-erythritol 4-phosphate  (cytosol)

10. 2-C-methyl-D-erythritol 4-phosphate cytidylyltransferase, EC 2.7.7.60
   H+ + CTP + 2-C-methyl-D-erythritol 4-phosphate → Diphosphate + 4-(cytidine 5'-diphospho)-2-C-methyl-D-erythritol  (cytosol)

11. 4-(cytidine 5'-diphospho)-2-C-methyl-D-erythritol kinase, EC 2.7.1.148
   ATP + 4-(cytidine 5'-diphospho)-2-C-methyl-D-erythritol → ADP + H+ + 2-phospho-4-(cytidine 5'-diphospho)-2-C-methyl-D-erythritol  (cytosol)

12. 2-C-methyl-D-erythritol 2,4-cyclodiphosphate synthase, EC 4.6.1.12
   2-phospho-4-(cytidine 5'-diphospho)-2-C-methyl-D-erythritol → CMP + 2-C-methyl-D-erythritol 2,4-cyclodiphosphate  (cytosol)

13. Glutamyl-tRNA synthetase, EC 6.1.1, 6.1.1.17, 6.1.1.24
   ATP + L-Glutamate + tRNA (Glu) → Diphosphate + AMP + L-Glutamyl-tRNA(Glu)  (cytosol)

14. glutamyl-tRNA reductase, EC 1.2.1.70
   H+ + NADPH + L-Glutamyl-tRNA(Glu) → NADP+ + L-Glutamate 1-semialdehyde + tRNA (Glu)  (cytosol)

15. gamma-glutamylcysteine synthetase, EC 6.3.2.2
   ATP + L-Glutamate + L-Cysteine → ADP + H+ + Phosphate + gamma-L-Glutamyl-L-cysteine  (cytosol)

16. glutathione synthetase, EC 6.3.2.3
   ATP + Glycine + gamma-L-Glutamyl-L-cysteine → ADP + H+ + Phosphate + Reduced glutathione  (cytosol)

17. dihydrofolate synthase, EC 6.3.2.12, 6.3.2.17
   ATP + L-Glutamate + Dihydropteroate → ADP + H+ + Phosphate + 7,8-Dihydrofolate  (cytosol)

18. dihydrofolate reductase, EC 1.5.1.3
   H+ + NADPH + 7,8-Dihydrofolate ⇌ NADP+ + 5,6,7,8-Tetrahydrofolate  (cytosol)

19. aspartate 1-decarboxylase, EC 4.1.1.11, 4.1.1.15
   H+ + L-Aspartate → CO2 + beta-Alanine  (cytosol)

20. pantothenate synthase, EC 6.3.2.1
   ATP + beta-Alanine + (R)-Pantoate → H+ + Diphosphate + AMP + (R)-Pantothenate  (cytosol)

21. pantothenate kinase, EC 2.7.1.33
   ATP + (R)-Pantothenate → ADP + H+ + D-4'-Phosphopantothenate  (cytosol)

22. dephospho-CoA kinase, EC 2.7.1.24
   ATP + Dephospho-CoA → ADP + H+ + CoA  (cytosol)

23. isochorismate synthase, EC 5.4.4.2
   chorismate ⇌ Isochorismate  (cytosol)

24. 2-succinyl-6-hydroxy-2,4-cyclohexadiene 1-carboxylate synthase
   Isochorismate + Succinate semialdehyde-thiamin diphosphate anion → Pyruvate + Thiamine diphosphate + 2-Succinyl-6-hydroxy-2,4-cyclohexadiene-1-carboxylate  (cytosol)

25. O-succinylbenzoate-CoA synthase, EC 4.2.1.113
   2-Succinyl-6-hydroxy-2,4-cyclohexadiene-1-carboxylate → H2O + o-Succinylbenzoate  (cytosol)

26. o-succinylbenzoate-CoA ligase, EC 6.2.1.26
   ATP + CoA + o-Succinylbenzoate → Diphosphate + AMP + O-Succinylbenzoyl-CoA  (cytosol)

27. naphthoate synthase, EC 4.1.3.36
   O-Succinylbenzoyl-CoA → CoA + 1,4-Dihydroxy-2-naphthoate  (cytosol)

28. 2-oxoglutarate decarboxylase, EC 4.1.1.71
   H+ + 2-Oxoglutarate + Thiamine diphosphate → CO2 + Succinate semialdehyde-thiamin diphosphate anion  (cytosol)

29. nicotinamide-nucleotide adenylyltransferase, EC 2.7.7.1, 2.7.7.18
   ATP + H+ + NMN → NAD+ + Diphosphate  (cytosol)

30. Biotin synthase, EC 2.8.1.6
   S-Adenosyl-L-methionine + Dethiobiotin + Sulfur → H+ + Biotin + 5'-Deoxyadenosine + L-Methionine  (cytosol)

31. isopentenyl-diphosphate D-isomerase, EC 5.3.3.2
   Isopentenyl diphosphate ⇌ Dimethylallyl diphosphate  (cytosol)

32. dimethylallyltranstransferase, EC 2.5.1.1
   Dimethylallyl diphosphate + Isopentenyl diphosphate → Diphosphate + Geranyl diphosphate  (cytosol)

33. geranyltranstransferase, EC 2.5.1.10
   Isopentenyl diphosphate + Geranyl diphosphate → Diphosphate + Farnesyl diphosphate  (cytosol)

34. Heme O synthase, EC 2.5.1.-
   H2O + Protoheme + Farnesyl diphosphate → Diphosphate + Heme O  (cytosol)

35. Heme A synthase, EC 1.3
   H2O + Heme O → 4 H+ + Heme A  (cytosol)

36. Adenosyl cobinamide phosphate guanyltransferase, EC 2.7.7.62
   H+ + Adenosyl cobinamide phosphate + GTP → Adenosine-GDP-cobinamide + Diphosphate  (cytosol)

37. Adenosylcobalamin 5'-phosphate synthase, EC 2.7.8.26
   Adenosine-GDP-cobinamide + N1-(alpha-D-ribosyl)-5,6-dimethylbenzimidazole → H+ + Adenosylcobalamin + GMP  (cytosol)

38. NAD nucleosidase, EC 3.2.2.5, 3.2.2.6, 3.5.1.-
   NAD+ + H2O → H+ + ADPribose + Nicotinamide  (cytosol)

39. L-aspartate oxidase, EC 1.4.3.16
   O2 + L-Aspartate → H+ + Hydrogen peroxide + Iminoaspartate  (cytosol)

40. quinolinate synthase, EC 2.5.1.72
   Iminoaspartate + Dihydroxyacetone phosphate → 2 H2O + Phosphate + Quinolinate  (cytosol)

41. nicotinate-nucleotide diphosphorylase (carboxylating), EC 2.4.2.19
   2 H+ + 5-Phospho-alpha-D-ribose 1-diphosphate + Quinolinate → CO2 + Diphosphate + Nicotinate D-ribonucleotide  (cytosol)

42. 5-amino-6-(5-phosphoribosylamino)uracil reductase, EC 1.1.1.193
   H+ + NADPH + 5-Amino-6-(5'-phosphoribosylamino)uracil → NADP+ + 5-Amino-6-(5'-phosphoribitylamino)uracil  (cytosol)

43. pyrimidine phosphatase, EC 3.1.3.-, 3.1.3.104
   H2O + 5-Amino-6-(5'-phosphoribitylamino)uracil → Phosphate + 4-(1-D-Ribitylamino)-5-aminouracil  (cytosol)

44. riboflavin synthase, EC 2.5.1.78, 2.5.1.9
   3,4-dihydroxy-2-butanone 4-phosphate + 4-(1-D-Ribitylamino)-5-aminouracil → 2 H2O + Phosphate + 6,7-Dimethyl-8-(1-D-ribityl)lumazine  (cytosol)

45. riboflavin synthase(b), EC 2.5.1.9
   2 6,7-Dimethyl-8-(1-D-ribityl)lumazine → Riboflavin + 4-(1-D-Ribitylamino)-5-aminouracil  (cytosol)

46. riboflavin kinase, EC 2.7.1.26
   ATP + Riboflavin → ADP + H+ + FMN  (cytosol)

47. FMN adenylyltransferase, EC 2.7.7.2
   ATP + H+ + FMN → Diphosphate + FAD  (cytosol)

48. 3,4-Dihydroxy-2-butanone-4-phosphate synthase, EC 4.1.99.12
   D-Ribulose 5-phosphate → H+ + 3,4-dihydroxy-2-butanone 4-phosphate + Formate  (cytosol)

49. phosphopantothenoylcysteine decarboxylase, EC 4.1.1.36
   H+ + N-((R)-4-Phosphopantothenoyl)-L-cysteine → CO2 + Pantetheine 4'-phosphate  (cytosol)

50. 3-methyl-2-oxobutanoate hydroxymethyltransferase, EC 2.1.2.11
   H2O + 3-Methyl-2-oxobutanoate + 5,10-Methylenetetrahydrofolate → 5,6,7,8-Tetrahydrofolate + 2-Dehydropantoate  (cytosol)

51. 2-dehydropantoate 2-reductase, EC 1.1.1.169
   H+ + NADPH + 2-Dehydropantoate → NADP+ + (R)-Pantoate  (cytosol)

52. porphobilinogen synthase, EC 4.2.1.24
   2 5-Amino-4-oxopentanoate → H+ + 2 H2O + Porphobilinogen  (cytosol)

53. hydroxymethylbilane synthase, EC 2.5.1.61, 4.3.1.8
   H2O + 4 Porphobilinogen → 4 Ammonium + Hydroxymethylbilane  (cytosol)

54. uroporphyrinogen-III synthase, EC 4.2.1.75
   Hydroxymethylbilane → H2O + Uroporphyrinogen III  (cytosol)

55. uroporphyrinogen methyltransferase, EC 2.1.1.107
   2 S-Adenosyl-L-methionine + Uroporphyrinogen III → H+ + 2 S-Adenosyl-L-homocysteine + dihydrosirohydrochlorin  (cytosol)

56. uroporphyrinogen decarboxylase (uroporphyrinogen III), EC 4.1.1.37
   4 H+ + Uroporphyrinogen III → 4 CO2 + Coproporphyrinogen III  (cytosol)

57. coproporphyrinogen oxidase (O2 required), EC 1.3.3.3
   2 H+ + O2 + Coproporphyrinogen III → 2 CO2 + 2 H2O + Protoporphyrinogen IX  (cytosol)

58. protoporphyrinogen oxidase (aerobic), EC 1.3.3.4
   1.5 O2 + Protoporphyrinogen IX → 3 H2O + Protoporphyrin  (cytosol)

59. Ferrochelatase, EC 4.99.1.1
   Fe2+ + Protoporphyrin → 2 H+ + Protoheme  (cytosol)

60. Oxygen Independent coproporphyrinogen-III oxidase, EC 1.3.98.3, 1.3.99.22
   2 S-Adenosyl-L-methionine + Coproporphyrinogen III → 2 CO2 + 2 5'-Deoxyadenosine + 2 L-Methionine + Protoporphyrinogen IX  (cytosol)

61. pyridoxamine 5'-phosphate oxidase, EC 1.4.3.5
   O2 + H2O + Pyridoxamine 5'-phosphate → Ammonium + Hydrogen peroxide + Pyridoxal 5'-phosphate  (cytosol)

62. Octaprenyl-hydroxybenzoate decarboxylase, EC 4.1.1.98
   H+ + 3-Octaprenyl-4-hydroxybenzoate → CO2 + 2-Octaprenylphenol  (cytosol)

63. NAD kinase, EC 2.7.1.23
   ATP + NAD+ → ADP + H+ + NADP+  (cytosol)

64. adenosylcobyric acid synthase (glutamine-hydrolysing), EC 6.3.5.10
   4 ATP + 4 H2O + Adenosyl cobyrinate diamide + 4 L-Glutamine → 4 ADP + 4 H+ + 4 Phosphate + 4 L-Glutamate + Adenosyl cobyrinate hexaamide, Adenosylcobyric acid  (cytosol)

65. GTP cyclohydrolase I, EC 3.5.4.16
   H2O + GTP → H+ + Formate + 2-Amino-4-hydroxy-6-(erythro-1,2,3-trihydroxypropyl)dihydropteridine triphosphate  (cytosol)

66. Dihydroneopterin triphosphate pyrophosphatase, EC 3.6.1.67
   H2O + 2-Amino-4-hydroxy-6-(erythro-1,2,3-trihydroxypropyl)dihydropteridine triphosphate → H+ + Diphosphate + Dihydroneopterin monophosphate  (cytosol)

67. Dihydroneopterin monophosphate dephosphorylase, EC 3.6.1, 3.6.1.-
   H2O + Dihydroneopterin monophosphate → Phosphate + Dihydroneopterin  (cytosol)

Subsystem: Cofactor and Prosthetic Group Biosynthesis